One subsystem of AGORA2 Staphylococcus aureus M0374, a genome-scale metabolic model of Staphylococcus aureus M0374, version 2.01: 10 reactions and 8 genes.

1. NAD Kinase, EC 2.7.1.23
   ATP + Nicotinamide adenine dinucleotide -> ADP + proton + Nicotinamide adenine dinucleotide phosphate  (cytosol)
   Genes: UI3_RS04565

2. NAD kinase (dTTP), EC 2.7.1.23
   dTTP + Nicotinamide adenine dinucleotide -> dTDP + proton + Nicotinamide adenine dinucleotide phosphate  (cytosol)
   Genes: UI3_RS04565

3. Purine-Nucleoside Phosphorylase, EC 2.4.2.-, 2.4.2.1
   hydrogenphosphate + N-Ribosylnicotinamide <-> proton + Nicotinamide + alpha-D-Ribose 1-phosphate  (cytosol)
   Genes: UI3_RS10525 or UI3_RS13970

4. nicotinamidase, EC 3.5.1.19
   Water + Nicotinamide -> Nicotinate + Ammonium  (cytosol)
   Genes: UI3_RS09525

5. NAPRTase, EC 2.4.2.11
   proton + Nicotinate + 5-Phospho-alpha-D-ribose 1-diphosphate -> Nicotinate D-ribonucleotide + Diphosphate  (cytosol)
   Genes: UI3_RS09500

6. Nicotinate-Nucleotide Adenylyltransferase, EC 2.7.7.1, 2.7.7.18
   ATP + proton + Nicotinate D-ribonucleotide -> Deamino-NAD+ + Diphosphate  (cytosol)
   Genes: 1158527.3.683_4.peg

7. NAD synthase (nh3), EC 6.3.1.5, 6.3.5.1
   ATP + Deamino-NAD+ + Ammonium -> AMP + proton + Nicotinamide adenine dinucleotide + Diphosphate  (cytosol)
   Genes: 1158527.3.1065.peg

8. Nicotinate-nucleotide dimethylbenzimidazole phosphoribosyltransferase, EC 2.4.2.21
   5,6-Dimethylbenzimidazole + Nicotinate D-ribonucleotide -> N1-(5-Phospho-alpha-D-ribosyl)-5,6-dimethylbenzimidazole + proton + Nicotinate  (cytosol)

9. nucleotide phosphatase, EC 2.4.2.1
   proton + Nicotinate + alpha-D-Ribose 1-phosphate <-> Nicotinate D-ribonucleoside + hydrogenphosphate  (cytosol)
   Genes: UI3_RS13970 or UI3_RS10525

10. Nicotinate D-Ribonucleotide Phosphohydrolase, EC 3.1.3.-, 3.1.3.5
   Water + Nicotinate D-ribonucleotide -> Nicotinate D-ribonucleoside + hydrogenphosphate  (cytosol)
   Genes: UI3_RS13465

Genes: UI3_RS04565, 1158527.3.1065.peg, UI3_RS09500, UI3_RS09525, 1158527.3.683_4.peg, UI3_RS13970, UI3_RS10525, UI3_RS13465

Subsystem: NAD metabolism